One subsystem of 1382922.3 (emmamglass/Bacterial_Pathogens_GENRE_Database), a genome-scale metabolic model of Helicobacter pylori oki128: 7 reactions and 7 genes.
The model file names no subsystems; reactions are grouped by the subsystem or pathway that their identifiers have in BiGG, VMH, KEGG or MetaCyc, so a group may be only a fragment of its pathway.
The model names genes by KEGG entries, such as vei:Veis_0353. These are probably homologs, not this organism's own genes.

- 2-Phenylacetamide + H2O + H+ <=> NH3 + PACT in the cytosol. 2-phenylacetamide amidohydrolase (EC 3.5.1.4), encoded by vei:Veis_0353 or hpj:jhp_0279.
- PACT + ATP + CoA => Phenylacetyl-CoA + PPi + AMP + 2 H+ in the cytosol. Phenylacetate-Coa Ligase (EC 6.2.1.30), encoded by dwd:DSCW_47150.
- 2-Hydroxy-6-ketononatrienedioate + H2O => H+ + Fumarate + Oxopent-4-enoate in the cytosol. 2-hydroxy-6-ketononotrienedioate hydrolase (EC 3.7.1.-, 3.7.1.14), encoded by crx:CRECT_1183.
- Oxopent-4-enoate + H2O <=> 4-Hydroxy-2-oxovalerate in the cytosol. 2-oxopent-4-enoate hydratase (EC 4.2.1.80), encoded by ebw:BWG_0239.
- 2-Hydroxy-6-oxonona-2,4-diene-1,9-dioate + H2O => Succinate + H+ + Oxopent-4-enoate in the cytosol. 2-Hydroxy-6-Oxonona-2,4-Diene-1,9-Dioate Succinylhydrolase (EC 3.7.1.-, 3.7.1.14), encoded by crx:CRECT_1183.
- D-Phenylalanine + H2O + A <=> NH3 + Phenylpyruvate + AH2 in the cytosol. D-phenylalanine:(acceptor) oxidoreductase (deaminating) (EC 1.4.99.1), encoded by hpyd:HPOKI128_04515.
- Phenylpyruvate + L-Glutamate <=> L-Phenylalanine + 2-Oxoglutarate in the cytosol. Phenylalanine Transaminase (EC 2.6.1.1, 2.6.1.5, 2.6.1.57), encoded by hpyd:HPOKI128_03195.

Genes: dwd:DSCW_47150, hpyd:HPOKI128_03195, ebw:BWG_0239, vei:Veis_0353, hpj:jhp_0279, crx:CRECT_1183, hpyd:HPOKI128_04515

Subsystem: Phenylalanine metabolism